Exchange and demand reactions in Lactiplantibacillus plantarum
Subsystem of Lactobacillus plantarum strain FlyG8.1.2 (Tjmoutinho/Lactobacillus), a genome-scale metabolic model of Lactiplantibacillus plantarum. It holds 103 reactions.

Boundary reactions, extracellular, both ways: H+; L-methionine R-oxide; Pb; Glycine; L-alanylglycine; ala-L-Thr-L; ala-L-glu-L; Salicin; Cd2+; GLUM; D-Fructose; Glycerol-3-phosphate; H2O; L-Glutamate; Na+; Cu2+; L-Arabinose; D-Mannitol; Cys-Gly; GLCN; NH3; Fe2+; Maltose; Glycerol; Gly-Met; Phosphate; L-Methionine; Choline sulfate; Zn2+; Choline; ala-L-asp-L; Sucrose; Dulcose; Gly-Phe; D-Serine; L-Serine; Xylose; Ferrichrome; D-Methionine; N-Acetyl-D-glucosamine; Butyro-betaine; Gly-Cys; Ursin; XAN; Gly-Gln; Allantoin; Riboflavin; Sorbitol; D-Alanine; Galactose; Cytosine; Mg; L-Malate; D-Mannose; Thiamin; L-Lactate; L-Lysine; BET; Gly-Tyr; fe3; Mn2+; Co2+; ARSENOBETAINE; L-Methionine S-oxide; 2-Oxoglutarate; Hg2+; Ala-Leu; gly-asp-L; D-Glucose; Citrate; Succinate; TRHL; D-Ribose; HYXN; crotonobetaine; gly-pro-L; Gly-Leu; BIOT; O2; gly-glu-L; Ala-Gln; Uracil; L-Glutamine; met-L-ala-L; gly-asn-L; K+; Ala-His; CELB; CO2; L-Valine; Menaquinone 7; Spermidine; Folate; Nicotinamide ribonucleotide; Ca2+; L-Isoleucine; Lanosterol; ocdca; Cl-; PAN; Heme; Sulfate.
Boundary reactions, cytosol, both ways: Biomass.